Selenoamino acid metabolism in an organism or community that the file does not name
Subsystem of SRR9220193.asm1 (Gibbons-Lab/2021_microbiome_course_data), a genome-scale metabolic model of an organism or community that the file does not name. It holds 4 reactions and 3 genes.
The model file names no subsystems; reactions are grouped by the subsystem or pathway that their identifiers have in BiGG, VMH, KEGG or MetaCyc, so a group may be only a fragment of its pathway.

1. Selenate adenylyltransferase, EC 2.7.7.4
   ATP + H+ + Selenate → Adenylylselenate + Diphosphate  (cytosol)
   Genes: k141_49_109

2. Adenylyl-selenate kinase, EC 2.7.1.25
   Adenylylselenate + ATP → 3'-Phosphoadenylylselenate + ADP + H+  (cytosol)
   Genes: k141_49_109

3. O3-Acetyl-L-serine acetate-lyase (adding hydrogen sulfide), cytosol, EC 2.5.1.47
   O-Acetyl-L-serine + Selenide → Acetate + Selenocysteine  (cytosol)
   Genes: k141_38_17

4. Selenocysteine lyase (nadph)
   NADPH + Selenocysteine → L-Alanine + NADP+ + Selenide  (cytosol)
   Genes: k141_188_3

Genes: k141_38_17, k141_49_109, k141_188_3